Propanoate metabolism in Ruminococcus flavefaciens 17
Subsystem of Ruminococcus flavefaciens_17 (mohammadrezazargar/cowmunity1.0), a genome-scale metabolic model of Ruminococcus flavefaciens 17. It holds 9 reactions and 10 genes.
The model file names no subsystems; reactions are grouped by the subsystem or pathway that their identifiers have in BiGG, VMH, KEGG or MetaCyc, so a group may be only a fragment of its pathway.

1. 3-oxopropanoate:NADP+ oxidoreductase (CoA-malonylating), EC 1.2.1.-, 1.2.1.18, 1.2.1.75
   NADP + CoA + 3-Oxopropanoate <-> NADPH + H+ + Malonyl-CoA  (cytosol_0)
   Genes: fig|1030842.4.peg.1294

2. Malonyl-CoA:pyruvate carboxytransferase, EC 2.1.3.1
   Pyruvate + Malonyl-CoA <-> Acetyl-CoA + Oxaloacetate  (cytosol_0)
   Genes: fig|1030842.4.peg.744

3. (S)-2-Methyl-3-oxopropanoyl-CoA:pyruvate carboxyltransferase, EC 2.1.3.1
   Pyruvate + D-methylmalonyl-CoA <-> Oxaloacetate + Propionyl-CoA  (cytosol_0)
   Genes: fig|1030842.4.peg.744

4. propanoyl-CoA:phosphate propanoyltransferase, EC 2.3.1.-, 2.3.1.222, 2.3.1.8
   Phosphate + Propionyl-CoA <-> CoA + Propionyl phosphate  (cytosol_0)
   Genes: fig|1030842.4.peg.59

5. ATP:propanoate phosphotransferase, EC 2.7.2.1, 2.7.2.15
   ATP + Propionate <-> ADP + Propionyl phosphate  (cytosol_0)
   Genes: fig|1030842.4.peg.943

6. propanoyl-CoA:formate C-propanoyltransferase, EC 2.3.1.-, 2.3.1.54
   CoA + 2-Oxobutyrate <-> Formate + Propionyl-CoA  (cytosol_0)
   Genes: fig|1030842.4.peg.1163 or fig|1030842.4.peg.1162 or fig|1030842.4.peg.1160

7. (S)-methylmalonyl-CoA carboxy-lyase (propanoyl-CoA-forming), EC 4.1.1.41, 4.1.1.94, 7.2.4.3
   H+ + D-methylmalonyl-CoA -> CO2 + Propionyl-CoA  (cytosol_0)
   Genes: fig|1030842.4.peg.706

8. 2-Hydroxybutyrate:NAD+ oxidoreductase, EC 1.1.1.27
   NAD + 2-Hydroxybutyrate <-> NADH + H+ + 2-Oxobutyrate  (cytosol_0)
   Genes: fig|1030842.4.peg.1704

9. glycerone-phosphate phosphate-lyase (methylglyoxal-forming), EC 4.2.3.3
   Glycerone-phosphate -> Phosphate + 2-Oxopropanal  (cytosol_0)
   Genes: fig|1030842.4.peg.729

Genes: fig|1030842.4.peg.744, fig|1030842.4.peg.1294, fig|1030842.4.peg.59, fig|1030842.4.peg.706, fig|1030842.4.peg.1704, fig|1030842.4.peg.729, fig|1030842.4.peg.943, fig|1030842.4.peg.1163, fig|1030842.4.peg.1162, fig|1030842.4.peg.1160